One subsystem of 1358410.3 (emmamglass/PATHGENN), a genome-scale metabolic model of Campylobacter coli 15-537360: 11 reactions and 9 genes.
The model file names no subsystems; reactions are grouped by the subsystem or pathway that their identifiers have in BiGG, VMH, KEGG or MetaCyc, so a group may be only a fragment of its pathway.
Gene identifiers with a prefix, such as ccq:N149_1309, appear to be sequence matches in KEGG and can belong to other species.

1. 1-Deoxy-D-xylulose-5-phosphate isomeroreductase, EC 1.1.1.267
   2-C-methyl-D-erythritol4-phosphate + NADP <-> 1-deoxy-D-xylulose5-phosphate + NADPH + H+  (cytosol)
   Genes: ccq:N149_1309

2. Cdp-Me Kinase, EC 2.7.1.148
   4--cytidine5-diphospho-2-C-methyl-D-erythritol + ATP <-> 2-phospho-4--cytidine5-diphospho-2-C-methyl-D-erythritol + ADP + H+  (cytosol)
   Genes: ccq:N149_1048

3. (E)-4-hydroxy-3-methylbut-2-en-1-yl-diphosphate:oxidized ferredoxin, EC 1.17.7.1
   2-C-methyl-D-erythritol2-4-cyclodiphosphate + 2 H+ + 2 Reducedferredoxin <-> H2O + 1-Hydroxy-2-methyl-2-butenyl 4-diphosphate + 2 Oxidizedferredoxin  (cytosol)
   Genes: ccq:N149_0641

4. (E)-4-hydroxy-3-methylbut-2-en-1-yl diphosphate reductase, EC 1.17.1.2
   1-Hydroxy-2-methyl-2-butenyl 4-diphosphate + NADH + H+ -> H2O + NAD + DMAPP  (cytosol)
   Genes: ccc:G157_04315 or thep:DYI95_005535

5. (2E,6E)-farnesyl diphosphate synthetase, EC 2.5.1.1
   DMAPP + Isopentenyldiphosphate -> PPi + H+ + Geranyldiphosphate  (cytosol)
   Genes: ccq:N149_0109

6. (2E,6E)-farnesyl diphosphate synthase, EC 2.5.1.10
   Geranyldiphosphate + Isopentenyldiphosphate -> PPi + H+ + Farnesyldiphosphate  (cytosol)
   Genes: ccq:N149_0109

7. (2E,6E)-Farnesyl-Diphosphate:Isopentenyl-Diphosphate Farnesyltranstransferase (Adding 5 Isopentenyl Units), EC 2.5.1.90
   5 Isopentenyldiphosphate + Farnesyldiphosphate -> Farnesylfarnesylgeraniol + 5 PPi + 5 H+  (cytosol)
   Genes: ccc:G157_05960

8. Trans,Trans-Farnesyl-Diphosphate:Isopentenyl-Diphosphate Farnesyltranstransferase, EC 2.5.1.29
   Isopentenyldiphosphate + Farnesyldiphosphate -> Geranylgeranyl diphosphate + PPi + H+  (cytosol)
   Genes: ccq:N149_0109

9. (E)-4-hydroxy-3-methylbut-2-en-1-yl diphosphate reductase, EC 1.17.1.2
   NADPH + H+ + 1-Hydroxy-2-methyl-2-butenyl 4-diphosphate -> H2O + NADP + Isopentenyldiphosphate  (cytosol)
   Genes: ccc:G157_04315 or thep:DYI95_005535

10. Di-Trans,Poly-Cis-Decaprenyl-Diphosphate:Isopentenyl-Diphosphate, EC 2.5.1.31
   trans,trans,cis-Geranylgeranyl diphosphate + 7 Isopentenyldiphosphate -> 7 PPi + 7 H+ + Bactoprenyl diphosphate  (cytosol)
   Genes: ccq:N149_0764

11. 2-C-methyl-D-erythritol 2,4-cyclodiphosphate synthase, EC 4.6.1.12
   CMP + 2-C-methyl-D-erythritol2-4-cyclodiphosphate -> 2-phospho-4--cytidine5-diphospho-2-C-methyl-D-erythritol  (cytosol)
   Genes: ccq:N149_0153

Genes: ccq:N149_1309, ccc:G157_05960, ccq:N149_0764, ccq:N149_0109, ccq:N149_1048, ccc:G157_04315, thep:DYI95_005535, ccq:N149_0641, ccq:N149_0153

Subsystem: Terpenoid backbone biosynthesis